StdEciJO1366 (JBEI/edd): Nucleotide Salvage Pathway
Organism: an organism or community that the file does not name
139 reactions and 1 gene.
The model file names no subsystems; reactions are grouped by the subsystem or pathway that their identifiers have in BiGG, VMH, KEGG or MetaCyc, so a group may be only a fragment of its pathway.

- 2',3'-Cyclic UMP + H2O -> 3'-UMP + H+ in the periplasm. 2',3'-cyclic-nucleotide phosphodiesterase (UMP) (EC 3.1.4.16), encoded by N.A..
- 3'-UMP + H2O -> Phosphate + Uridine in the periplasm. 3'-nucleotidase (UMP) (EC 3.1.3.6), encoded by N.A..
- 2',3'-Cyclic CMP + H2O -> 3'-cmp + H+ in the periplasm. 2',3'-cyclic-nucleotide phosphodiesterase (CMP) (EC 3.1.4.16), encoded by N.A..
- 3'-cmp + H2O -> Cytidine + Phosphate in the periplasm. 3'-nucleotidase (CMP) (EC 3.1.3.6), encoded by N.A..
- 2',3'-Cyclic AMP + H2O -> 3'-AMP + H+ in the periplasm. 2',3'-cyclic-nucleotide phosphodiesterase (AMP) (EC 3.1.4.16), encoded by N.A..
- 3'-AMP + H2O -> Adenosine + Phosphate in the periplasm. 3'-nucleotidase (AMP) (EC 3.1.3.6), encoded by N.A..
- 2',3'-Cyclic GMP + H2O -> 3'-GMP + H+ in the periplasm. 2',3'-cyclic-nucleotide phosphodiesterase (GMP) (EC 3.1.4.16), encoded by N.A..
- 3'-GMP + H2O -> Guanosine + Phosphate in the periplasm. 3'-nucleotidase (GMP) (EC 3.1.3.6), encoded by N.A..
- AMP + ATP <-> 2 ADP in the cytosol. Adenylate kinase (EC 2.7.4.3), encoded by N.A..
- AMP + GTP <-> ADP + GDP in the cytosol. Adentylate kinase (GTP) (EC 2.7.4.10, 2.7.4.4), encoded by N.A..
- ATP -> cAMP + Diphosphate in the cytosol. Adenylate cyclase (EC 4.6.1.1), encoded by N.A..
- cAMP + H2O -> AMP + H+ in the cytosol. 3',5'-cyclic-nucleotide phosphodiesterase (EC 3.1.4.17, 3.1.4.53), encoded by N.A..
- ADPribose + H2O -> AMP + 2 H+ + alpha-D-Ribose 5-phosphate in the cytosol. ADPribose diphosphatase (EC 3.6.1.13), encoded by N.A..
- AMP + H2O -> Adenine + alpha-D-Ribose 5-phosphate in the cytosol. AMP nucleosidase (EC 3.2.2.4), encoded by N.A..
- Adenine + H+ + H2O -> Hypoxanthine + Ammonium in the cytosol. Adenine deaminase (EC 3.5.4.2), encoded by N.A..
- H2O + Hypoxanthine + Nicotinamide adenine dinucleotide -> H+ + Nicotinamide adenine dinucleotide - reduced + Xanthine in the cytosol. Hypoxanthine dehydrogenase (EC 1.17.1.4), encoded by N.A..
- Phosphate + Xanthosine <-> alpha-D-Ribose 1-phosphate + Xanthine in the cytosol. Purine-nucleoside phosphorylase (Xanthosine) (EC 2.4.2.-, 2.4.2.1), encoded by N.A..
- Adenosine + Phosphate <-> Adenine + alpha-D-Ribose 1-phosphate in the cytosol. Purine-nucleoside phosphorylase (Adenosine) (EC 2.4.2.1), encoded by N.A..
- Adenine + 5-Phospho-alpha-D-ribose 1-diphosphate -> AMP + Diphosphate in the cytosol. Adenine phosphoribosyltransferase (EC 2.4.2.7, 2.4.2.8), encoded by N.A..
- Deoxyadenosine + Phosphate <-> 2-Deoxy-D-ribose 1-phosphate + Adenine in the cytosol. Purine-nucleoside phosphorylase (Deoxyadenosine) (EC 2.4.2.1), encoded by N.A..
- Deoxyuridine + Phosphate <-> 2-Deoxy-D-ribose 1-phosphate + Uracil in the cytosol. Deoxyuridine phosphorylase (EC 2.4.2.1, 2.4.2.2, 2.4.2.3), encoded by N.A..
- Deoxyguanosine + Phosphate <-> 2-Deoxy-D-ribose 1-phosphate + Guanine in the cytosol. Purine-nucleoside phosphorylase (Deoxyguanosine) (EC 2.4.2.1, 2.4.2.4), encoded by N.A..
- Deoxyinosine + Phosphate <-> 2-Deoxy-D-ribose 1-phosphate + Hypoxanthine in the cytosol. Purine-nucleoside phosphorylase (Deoxyinosine) (EC 2.4.2.1, 2.4.2.4), encoded by N.A..
- Phosphate + Thymidine <-> 2-Deoxy-D-ribose 1-phosphate + Thymine in the cytosol. Thymidine phosphorylase (EC 2.4.2.2, 2.4.2.4), encoded by N.A..
- Hypoxanthine + 5-Phospho-alpha-D-ribose 1-diphosphate -> IMP + Diphosphate in the cytosol. Hypoxanthine phosphoribosyltransferase (Hypoxanthine) (EC 2.4.2.8), encoded by N.A..
- H2O + IMP -> Inosine + Phosphate in the cytosol. 5'-nucleotidase (IMP) (EC 3.1.3.5, 3.1.3.99), encoded by N.A..
- H2O + Inosine -> Hypoxanthine + D-Ribose in the cytosol. Inosine hydrolase (EC 3.2.2.1, 3.2.2.2, 3.2.2.8), encoded by N.A..
- Inosine + Phosphate <-> Hypoxanthine + alpha-D-Ribose 1-phosphate in the cytosol. Purine-nucleoside phosphorylase (Inosine) (EC 2.4.2.1, 2.4.2.15), encoded by N.A..
- Guanosine + Phosphate <-> Guanine + alpha-D-Ribose 1-phosphate in the cytosol. Purine-nucleoside phosphorylase (Guanosine) (EC 2.4.2.1, 2.4.2.15), encoded by N.A..
- Guanine + H+ + H2O -> Ammonium + Xanthine in the cytosol. Guanine deaminase (EC 3.5.4.3), encoded by N.A..
- H2O + Nicotinamide adenine dinucleotide + Xanthine -> H+ + Nicotinamide adenine dinucleotide - reduced + Urate in the cytosol. Xanthine dehydrogenase (EC 1.17.1.4), encoded by N.A..
- 5-Phospho-alpha-D-ribose 1-diphosphate + Xanthine -> Diphosphate + Xanthosine 5'-phosphate in the cytosol. Xanthine phosphoribosyltransferase (EC 2.4.2.22, 2.4.2.8), encoded by N.A..
- H2O + Xanthosine 5'-phosphate -> Phosphate + Xanthosine in the cytosol. 5'-nucleotidase (XMP) (EC 3.1.3.5), encoded by N.A..
- H2O + Xanthosine -> D-Ribose + Xanthine in the cytosol. Xanthosine hydrolase (EC 3.2.2.1), encoded by N.A..
- Guanine + 5-Phospho-alpha-D-ribose 1-diphosphate -> GMP + Diphosphate in the cytosol. Guanine phosphoribosyltransferase (EC 2.4.2.22, 2.4.2.7, 2.4.2.8), encoded by N.A..
- ATP + GMP <-> ADP + GDP in the cytosol. Guanylate kinase (GMP:ATP) (EC 2.7.4.8), encoded by N.A..
- GMP + H2O -> Guanosine + Phosphate in the cytosol. 5'-nucleotidase (GMP) (EC 3.1.3.5), encoded by N.A..
- ATP + Guanosine -> ADP + GMP + H+ in the cytosol. Guanosine kinase (EC 2.7.1.73), encoded by N.A..
- Phosphate + Uridine <-> alpha-D-Ribose 1-phosphate + Uracil in the cytosol. Pyrimidine-nucleoside phosphorylase (uracil) (EC 2.4.2.2, 2.4.2.3), encoded by N.A..
- 5,6-dihydrouracil + Nicotinamide adenine dinucleotide <-> H+ + Nicotinamide adenine dinucleotide - reduced + Uracil in the cytosol. Dihydrouracil dehydrogenase (NAD) (EC 1.3.1.1), encoded by N.A..
- H+ + Nicotinamide adenine dinucleotide - reduced + O2 + Uracil -> Nicotinamide adenine dinucleotide + Ureidoacrylate peracid in the cytosol. Pyrimidine oxygenase, encoded by N.A..
- H2O + Ureidoacrylate peracid -> Carbamate + H+ + Peroxyaminoacrylate in the cytosol. Peroxyureidoacrylate hydrolase (EC 3.5.1.110), encoded by N.A..
- Carbamate + 2 H+ -> CO2 + Ammonium in the cytosol. Carbamate deaminase (EC 3.5.1.110, 4.2.1.104), encoded by N.A..
- Nicotinamide adenine dinucleotide - reduced + Peroxyaminoacrylate -> 3-Aminoacrylate + H2O + Nicotinamide adenine dinucleotide in the cytosol. Peroxyaminoacrylate reductase, encoded by N.A..
- 3-Aminoacrylate + H+ + H2O -> Malonate semialdehyde + Ammonium in the cytosol. 3-aminoacrylate hydrolase (EC 3.5.1.-), encoded by N.A..
- H+ + Malonate semialdehyde + Nicotinamide adenine dinucleotide phosphate - reduced -> 3-Hydroxypropanoate + Nicotinamide adenine dinucleotide phosphate in the cytosol. Malonic semialdehyde reductase (EC 1.1.1.-, 1.1.1.298), encoded by N.A..
- 5-Phospho-alpha-D-ribose 1-diphosphate + Uracil -> Diphosphate + UMP in the cytosol. Uracil phosphoribosyltransferase (EC 2.4.2.9), encoded by N.A..
- H2O + UMP -> Phosphate + Uridine in the cytosol. 5'-nucleotidase (UMP) (EC 3.1.3.5), encoded by N.A..
- GTP + Uridine -> GDP + H+ + UMP in the cytosol. Uridine kinase (GTP:Uridine) (EC 2.7.1.48), encoded by N.A..
- ATP + UMP <-> ADP + UDP in the cytosol. UMP kinase (EC 2.7.4.14, 2.7.4.22, 2.7.4.4), encoded by N.A..
- ATP + Inosine -> ADP + H+ + IMP in the cytosol. Insosine kinase (EC 2.7.1.73), encoded by N.A..
- 2 ATP + H+ -> P1,P4-Bis(5'-adenosyl) tetraphosphate + Diphosphate in the cytosol. Ap4A synthetase (EC 2.7.7), encoded by N.A..
- P1,P4-Bis(5'-adenosyl) tetraphosphate + H2O -> 2 ADP + 2 H+ in the cytosol. Ap4A hydrolase (EC 3.6.1.41), encoded by N.A..
- P1,P5-Bis(5'-adenosyl) pentaphosphate + H2O -> ADP + ATP + 2 H+ in the cytosol. Ap5A hydrolase (EC 3.6.1.61), encoded by N.A..
- ATP + H+ + H2O -> ITP + Ammonium in the cytosol. ATP amine hydrolysis (spontaneous) (EC 3.5.4.17, 3.5.4.18), encoded by N.A..
- AMP + ITP <-> ADP + IDP in the cytosol. Adentylate kinase (ITP), encoded by N.A..
- H2O + ITP -> H+ + IDP + Phosphate in the cytosol. Nucleoside-triphosphatase (ITP) (EC 3.6.1, 3.6.1.5), encoded by N.A..
- H2O + ITP -> H+ + IMP + Diphosphate in the cytosol. Nucleoside triphosphate pyrophosphorylase (itp) (EC 3.6.1.-, 3.6.1.8, 3.6.1.9), encoded by N.A..
- CMP + H2O -> Cytosine + alpha-D-Ribose 5-phosphate in the cytosol. CMP nucleosidase (EC 3.2.2.10), encoded by N.A..
- Cytosine + H+ + H2O -> Ammonium + Uracil in the cytosol. Cytosine deaminase (EC 3.5.4.1), encoded by N.A..
- ATP + CMP <-> ADP + CDP in the cytosol. Cytidylate kinase (CMP) (EC 2.7.4.14, 2.7.4.25), encoded by N.A..
- ATP + CDP <-> ADP + CTP in the cytosol. Nucleoside-diphosphate kinase (ATP:CDP) (EC 2.7.4.6), encoded by N.A..
- CTP + H2O -> CDP + H+ + Phosphate in the cytosol. Nucleoside-triphosphatase (CTP) (EC 3.6.1.15, 3.6.1.5), encoded by N.A..
- CDP + Reduced thioredoxin -> dCDP + H2O + Oxidized thioredoxin in the cytosol. Ribonucleoside-diphosphate reductase (CDP) (EC 1.17.4.1), encoded by N.A..
- ATP + dCMP <-> ADP + dCDP in the cytosol. Cytidylate kinase (dCMP) (EC 2.7.4.13, 2.7.4.14, 2.7.4.25), encoded by N.A..
- ATP + dCDP <-> ADP + dCTP in the cytosol. Nucleoside-diphosphate kinase (ATP:dCDP) (EC 2.7.4.6), encoded by N.A..
- dCTP + H+ + H2O -> dUTP + Ammonium in the cytosol. DCTP deaminase (EC 3.5.4.13), encoded by N.A..
- dUTP + H2O -> dUMP + H+ + Diphosphate in the cytosol. DUTP diphosphatase (EC 3.6.1.-, 3.6.1.23, 3.6.1.9), encoded by N.A..
- dUMP + H2O -> Deoxyuridine + Phosphate in the cytosol. 5'-nucleotidase (dUMP) (EC 3.1.3.5, 3.1.3.89), encoded by N.A..
- ATP + Deoxyuridine -> ADP + dUMP + H+ in the cytosol. Deoxyuridine kinase (ATP:Deoxyuridine) (EC 2.7.1.145, 2.7.1.21), encoded by N.A..
- dUMP + 5,10-Methylenetetrahydrofolate -> 7,8-Dihydrofolate + dTMP in the cytosol. Thymidylate synthase (EC 2.1.1.45), encoded by N.A..
- ATP + dTMP <-> ADP + dTDP in the cytosol. DTMP kinase (EC 2.7.4.12, 2.7.4.13, 2.7.4.9), encoded by N.A..
- ATP + dTDP <-> ADP + dTTP in the cytosol. Nucleoside-diphosphate kinase (ATP:dTDP) (EC 2.7.4.6), encoded by N.A..
- dTTP + H2O -> dTMP + H+ + Diphosphate in the cytosol. Nucleoside triphosphate pyrophosphorylase (dttp) (EC 3.6.1.19, 3.6.1.9), encoded by N.A..
- dTMP + H2O -> Phosphate + Thymidine in the cytosol. 5'-nucleotidase (dTMP) (EC 3.1.3.35, 3.1.3.5, 3.1.3.89), encoded by N.A..
- ATP + Thymidine -> ADP + dTMP + H+ in the cytosol. Thymidine kinase (ATP:thymidine) (EC 2.7.1.145, 2.7.1.21), encoded by N.A..
- ATP + dUDP <-> ADP + dUTP in the cytosol. Nucleoside-diphosphate kinase (ATP:dUDP) (EC 2.7.4.6), encoded by N.A..
- dCTP + H2O -> dCMP + H+ + Diphosphate in the cytosol. Nucleoside triphosphate pyrophosphorylase (dctp) (EC 3.6.1.12, 3.6.1.65, 3.6.1.9), encoded by N.A..
- dCMP + H2O -> Deoxycytidine + Phosphate in the cytosol. 5'-nucleotidase (dCMP) (EC 3.1.3.5, 3.1.3.89), encoded by N.A..
- Deoxycytidine + H+ + H2O -> Deoxyuridine + Ammonium in the cytosol. Deoxycytidine deaminase (EC 3.5.4.5), encoded by N.A..
- CDP + glutaredoxin (reduced) -> dCDP + glutaredoxin (oxidized) + H2O in the cytosol. Ribonucleoside-diphosphate reductase (CDP) (glutaredoxin), encoded by N.A..
- CTP + H2O -> CMP + H+ + Diphosphate in the cytosol. Nucleoside triphosphate pyrophosphorylase (ctp) (EC 3.6.1.65, 3.6.1.8, 3.6.1.9), encoded by N.A..
- CTP + 2 Flavodoxin reduced + 2 H+ -> dCTP + 2 flavodoxin semi oxidized + H2O in the cytosol. Ribonucleoside-triphosphate reductase (CTP) (flavodoxin), encoded by N.A..
- P1,P4-Bis(5'-guanosyl) tetraphosphate + H2O -> 2 GDP + 2 H+ in the cytosol. Gp4G hydrolase, encoded by N.A..
- GTP + H+ + H2O -> Ammonium + XTP in the cytosol. GTP amine hydrolysis (spontaneous), encoded by N.A..
- H2O + XTP -> H+ + Phosphate + XDP in the cytosol. Nucleoside-triphosphatase (XTP) (EC 3.6.1), encoded by N.A..
- H2O + XTP -> H+ + Diphosphate + Xanthosine 5'-phosphate in the cytosol. Nucleoside triphosphate pyrophosphorylase (xtp) (EC 3.6.1.-, 3.6.1.66), encoded by N.A..
- GTP -> 3',5'-Cyclic GMP + Diphosphate in the cytosol. Guanylate cyclase (EC 4.6.1.1, 4.6.1.2), encoded by N.A..
- 3',5'-Cyclic GMP + H2O -> GMP + H+ in the cytosol. 3',5'-cyclic-nucleotide phosphodiesterase (EC 3.1.4.17, 3.1.4.35), encoded by N.A..
- ATP + GDP <-> ADP + GTP in the cytosol. Nucleoside-diphosphate kinase (ATP:GDP) (EC 2.7.4.6), encoded by N.A..
- ATP + UDP <-> ADP + UTP in the cytosol. Nucleoside-diphosphate kinase (ATP:UDP) (EC 2.7.4.6), encoded by N.A..
- H2O + UTP -> H+ + Diphosphate + UMP in the cytosol. Nucleoside triphosphate pyrophosphorylase (utp) (EC 3.6.1.8, 3.6.1.9), encoded by N.A..
- 2 Flavodoxin reduced + 2 H+ + UTP -> dUTP + 2 flavodoxin semi oxidized + H2O in the cytosol. Ribonucleoside-triphosphate reductase (UTP) (flavodoxin), encoded by N.A..
- ATP + H+ + Nicotinate D-ribonucleotide <-> Deamino-NAD+ + Diphosphate in the cytosol. Nicotinate-nucleotide adenylyltransferase (EC 2.7.7.1, 2.7.7.18), encoded by N.A..
- H2O + Xanthosine 5'-phosphate -> Phosphate + Xanthosine in the periplasm. 5'-nucleotidase (XMP) (EC 3.1.3.5), encoded by N.A..
- H2O + IMP -> Inosine + Phosphate in the periplasm. 5'-nucleotidase (IMP) (EC 3.1.3.5, 3.1.3.99), encoded by N.A..
- dIMP + H2O -> Deoxyinosine + Phosphate in the periplasm. 5'-nucleotidase (dIMP), encoded by N.A..
- dUMP + H2O -> Deoxyuridine + Phosphate in the periplasm. 5'-nucleotidase (dUMP) (EC 3.1.3.5, 3.1.3.89), encoded by N.A..
- H2O + UMP -> Phosphate + Uridine in the periplasm. 5'-nucleotidase (UMP) (EC 3.1.3.5), encoded by N.A..
- dCMP + H2O -> Deoxycytidine + Phosphate in the periplasm. 5'-nucleotidase (dCMP) (EC 3.1.3.5, 3.1.3.89), encoded by N.A..
- CMP + H2O -> Cytidine + Phosphate in the cytosol. 5'-nucleotidase (CMP) (EC 3.1.3.5, 3.1.3.91), encoded by N.A..
- Cytidine + H+ + H2O -> Ammonium + Uridine in the cytosol. Cytidine deaminase (EC 3.5.4.5), encoded by N.A..
- Cytidine + GTP -> CMP + GDP + H+ in the cytosol. Cytidine kinase (GTP) (EC 2.7.1.213, 2.7.1.48), encoded by N.A..
- CMP + H2O -> Cytidine + Phosphate in the periplasm. 5'-nucleotidase (CMP) (EC 3.1.3.5, 3.1.3.91), encoded by N.A..
- dTMP + H2O -> Phosphate + Thymidine in the periplasm. 5'-nucleotidase (dTMP) (EC 3.1.3.35, 3.1.3.5, 3.1.3.89), encoded by N.A..
- dAMP + H2O -> Deoxyadenosine + Phosphate in the periplasm. 5'-nucleotidase (dAMP) (EC 3.1.3.5, 3.1.3.89), encoded by N.A..
- AMP + H2O -> Adenosine + Phosphate in the cytosol. 5'-nucleotidase (AMP) (EC 3.1.3.5), encoded by N.A..
- Adenosine + H+ + H2O -> Inosine + Ammonium in the cytosol. Adenosine deaminase (EC 3.5.4.4), encoded by N.A..
- Adenosine + ATP -> ADP + AMP + H+ in the cytosol. Adenosine kinase (EC 2.7.1.20, 2.7.1.74), encoded by N.A..
- AMP + H2O -> Adenosine + Phosphate in the periplasm. 5'-nucleotidase (AMP) (EC 3.1.3.5), encoded by N.A..
- dGMP + H2O -> Deoxyguanosine + Phosphate in the periplasm. 5'-nucleotidase (dGMP) (EC 3.1.3.5, 3.1.3.89), encoded by N.A..
- GMP + H2O -> Guanosine + Phosphate in the periplasm. 5'-nucleotidase (GMP) (EC 3.1.3.5), encoded by N.A..
- GTP + H2O -> GDP + H+ + Phosphate in the cytosol. Nucleoside-triphosphatase (GTP) (EC 3.6.1.15, 3.6.1.5, 3.6.5.1), encoded by N.A..
- GTP + H2O -> GDP + H+ + Phosphate in the periplasm. Nucleoside-triphosphatase (GTP) (EC 3.6.1.15, 3.6.1.5, 3.6.5.1), encoded by N.A..
- GTP + H2O -> GMP + H+ + Diphosphate in the cytosol. Nucleoside triphosphate pyrophosphorylase (gtp) (EC 3.6.1.-, 3.6.1.8, 3.6.1.9), encoded by N.A..
- ATP + H2O -> AMP + H+ + Diphosphate in the cytosol. Nucleoside triphosphate pyrophosphorylase (atp) (EC 3.6.1.8, 3.6.1.9), encoded by N.A..
- GTP + H2O -> Guanosine + Inorganic triphosphate in the cytosol. Nucleoside triphosphate tripolyhydrolase, encoded by N.A..
- ADP + Reduced thioredoxin -> dADP + H2O + Oxidized thioredoxin in the cytosol. Ribonucleoside-diphosphate reductase (ADP) (EC 1.17.4.1), encoded by N.A..
- ATP + dAMP <-> ADP + dADP in the cytosol. Deoxyadenylate kinase (EC 2.7.4.11, 2.7.4.13, 2.7.4.3), encoded by N.A..
- ATP + dADP <-> ADP + dATP in the cytosol. Nucleoside-diphosphate kinase (ATP:dADP) (EC 2.7.4.6), encoded by N.A..
- dATP + H+ + H2O -> dITP + Ammonium in the cytosol. DATP amine hydrolysis (spontaneous), encoded by N.A..
- dITP + H2O -> dIDP + H+ + Phosphate in the cytosol. Nucleoside-triphosphatase (dITP), encoded by N.A..
- dITP + H2O -> dIMP + H+ + Diphosphate in the cytosol. Nucleoside triphosphate pyrophosphorylase (ditp) (EC 3.6.1.-, 3.6.1.66), encoded by N.A..
- dIMP + H2O -> Deoxyinosine + Phosphate in the cytosol. 5'-nucleotidase (dIMP), encoded by N.A..
- dATP + H2O -> dAMP + H+ + Diphosphate in the cytosol. Nucleoside triphosphate pyrophosphorylase (datp) (EC 3.6.1.19, 3.6.1.9), encoded by N.A..
- dAMP + H2O -> Deoxyadenosine + Phosphate in the cytosol. 5'-nucleotidase (dAMP) (EC 3.1.3.5, 3.1.3.89), encoded by N.A..
- Deoxyadenosine + H+ + H2O -> Deoxyinosine + Ammonium in the cytosol. Deoxyadenosine deaminase (EC 3.5.4.4), encoded by N.A..
- ADP + glutaredoxin (reduced) -> dADP + glutaredoxin (oxidized) + H2O in the cytosol. Ribonucleoside-diphosphate reductase (ADP) (glutaredoxin), encoded by N.A..
- GDP + Reduced thioredoxin -> dGDP + H2O + Oxidized thioredoxin in the cytosol. Ribonucleoside-diphosphate reductase (GDP) (EC 1.17.4.1), encoded by N.A..
- ATP + dGMP <-> ADP + dGDP in the cytosol. Deoxyguanylate kinase (dGMP:ATP) (EC 2.7.4.12, 2.7.4.13, 2.7.4.8), encoded by N.A..
- ATP + dGDP <-> ADP + dGTP in the cytosol. Nucleoside-diphosphate kinase (ATP:dGDP) (EC 2.7.4.6), encoded by N.A..
- dGTP + H2O -> dGMP + H+ + Diphosphate in the cytosol. Nucleoside triphosphate pyrophosphorylase (dgtp) (EC 3.6.1.-, 3.6.1.19, 3.6.1.9), encoded by N.A..
- dGMP + H2O -> Deoxyguanosine + Phosphate in the cytosol. 5'-nucleotidase (dGMP) (EC 3.1.3.5, 3.1.3.89), encoded by N.A..
- dGTP + H2O -> Deoxyguanosine + Inorganic triphosphate in the cytosol. Nucleoside triphosphate tripolyhydrolase (EC 3.1.5.1), encoded by N.A..
- GDP + glutaredoxin (reduced) -> dGDP + glutaredoxin (oxidized) + H2O in the cytosol. Ribonucleoside-diphosphate reductase (GDP) (glutaredoxin), encoded by N.A..
- Reduced thioredoxin + UDP -> dUDP + H2O + Oxidized thioredoxin in the cytosol. Ribonucleoside-diphosphate reductase (UDP) (EC 1.17.4.1), encoded by N.A..
- glutaredoxin (reduced) + UDP -> dUDP + glutaredoxin (oxidized) + H2O in the cytosol. Ribonucleoside-diphosphate reductase (UDP) (glutaredoxin), encoded by N.A..
- ATP + 2 Flavodoxin reduced + 2 H+ -> dATP + 2 flavodoxin semi oxidized + H2O in the cytosol. Ribonucleoside-triphosphate reductase (ATP) (flavodoxin), encoded by N.A..
- 2 Flavodoxin reduced + GTP + 2 H+ -> dGTP + 2 flavodoxin semi oxidized + H2O in the cytosol. Ribonucleoside-triphosphate reductase (GTP) (flavodoxin), encoded by N.A..